Organism: Megasphaera elsdenii DSM 20460
Category: Metabolite Pathway / Metabolic
Propagated by homology from SMP0002093

## Description
NAD kinase is required for converting NAD to NADP in various organisms such as groups of archaea, eubacteria and eukaryotes. For example, NAD kinase has shown its important role for the growth in Salmonella enterica and the importance in E.coli. NADP can be converted back to NAD via facilitation of alkaline phosphatase with water (hydroxylation).

Pathway: NAD Phosphorylation and Dephosphorylation (SMP0357003)